Pathway: Cyanoamino acid metabolism - Agrococcus sp. Marseille-Q4369
KEGG pathway agro00460
Organism: Agrococcus sp. Marseille-Q4369 (Prokaryotes > Bacteria > Actinomycetota > Agrococcus)
Projected from a reference pathway through KEGG orthologs, so not all of it need apply to this organism.
Class: Metabolism > Metabolism of other amino acids

Reactions
- Dhurrin => (S)-4-Hydroxymandelonitrile. Dhurrin + H2O <=> (S)-4-Hydroxymandelonitrile + beta-D-Glucose (R10035, EC 3.2.1.21). Catalysed by beta-glucosidase: JSQ78_03655.
- Glycine <=> L-Serine. 5,10-Methylenetetrahydrofolate + Glycine + H2O <=> Tetrahydrofolate + L-Serine (R00945, EC 2.1.2.1). Catalysed by glycine hydroxymethyltransferase: JSQ78_06490.
- Prunasin => Mandelonitrile. Prunasin + H2O <=> Mandelonitrile + D-Glucose (R02558, EC 3.2.1.21). Catalysed by beta-glucosidase: JSQ78_03655.
- Amygdalin => Prunasin. Prunasin + D-Glucose <=> Amygdalin + H2O (R02985, EC 3.2.1.21). Catalysed by beta-glucosidase: JSQ78_03655.
- Lotaustralin => (2R)-2-Hydroxy-2-methylbutanenitrile. Lotaustralin + H2O <=> (2R)-2-Hydroxy-2-methylbutanenitrile + beta-D-Glucose (R10039, EC 3.2.1.21). Catalysed by beta-glucosidase: JSQ78_03655.
- Linamarin => Acetone cyanohydrin. Linamarin + H2O <=> Acetone cyanohydrin + beta-D-Glucose (R10040, EC 3.2.1.21). Catalysed by beta-glucosidase: JSQ78_03655.
